A KEGG organism pathway
Organism: Klebsiella pneumoniae KCTC 2242 (Prokaryotes > Bacteria > Enterobacteria > Klebsiella)
Genes are placed on KEGG's reference pathway by orthology. The organism may not use every step.
Only part of this genome's gene assignments is listed here.

Interactions and regulation (reference wiring, genes placed by orthology):
* Key: -> activation, -| inhibition, => induced expression, =| repressed expression, --- binding, -+- dissociation, ..> indirect effect, -/- lost interaction, ... state change.
* KPN2242_17375 [iscS] -> sseA
* KPN2242_17375 [iscS] -> KPN2242_22190 [tusA]
* KPN2242_09185 [ynjE] is linked to KPN2242_17375 [iscS] (relation type not given)
* KPN2242_17375 [iscS] -> KPN2242_07115 [moeB]
* KPN2242_17375 [iscS] -> KPN2242_04280 [thiI]
* KPN2242_04280 [thiI] --- KPN2242_24820 [thiF]

Genes:
* mnmA (KPN2242_08785): tRNA-specific 2-thiouridylase MnmA [K00566; EC 2.8.1.13]
* sseA (KPN2242_17320): 3-mercaptopyruvate sulfurtransferase [K01011; EC 2.8.1.1, 2.8.1.2]
* KPN2242_24820: adenylyltransferase [K03148; EC 2.7.7.73]
* KPN2242_04280: tRNA s(4)U8 sulfurtransferase [K03151; EC 2.8.1.4]
* moaE (KPN2242_06880): molybdopterin guanine dinucleotide biosynthesis protein MoaE [K03635; EC 2.8.1.12]
* KPN2242_06870: molybdenum cofactor biosynthesis protein C [K03637; EC 4.6.1.17]
* KPN2242_06865: molybdenum cofactor biosynthesis protein B [K03638; EC 2.7.7.75]
* moaA (KPN2242_06860): molybdenum cofactor biosynthesis protein A [K03639; EC 4.1.99.22]
* mogA (KPN2242_02470): molybdenum cofactor biosynthesis protein MogA [K03831; EC 2.7.7.75]
* KPN2242_22190: sulfur transfer protein SirA [K04085; EC 2.8.1.-]
* KPN2242_17375: cysteine desulfurase [K04487; EC 2.8.1.7]
* KPN2242_09185: putative thiosulfate sulfur transferase [K21028; EC 2.8.1.11]
* KPN2242_07115: molybdopterin biosynthesis protein MoeB [K21029; EC 2.7.7.80]

This pathway is Sulfur relay system - Klebsiella pneumoniae KCTC 2242.
KEGG pathway kpo04122
Class: Genetic Information Processing > Folding, sorting and degradation
